Cardiolipin Biosynthesis CL(i-14:0/i-14:0/i-13:0/i-18:0) (SMP0062430, PW063382)

Organism: Homo sapiens
Category: Disease

Reactions and transport
1. NADH + Dihydroxyacetone phosphate + Hydrogen Ion => NAD + Glycerol 3-phosphate; catalyst: Glycerol-3-phosphate dehydrogenase [NAD(+)], cytoplasmic (GPD1)
2. Isotetradecanoyl-CoA + Glycerol 3-phosphate => Coenzyme A + LPA(i-14:0/0:0); catalyst: Glycerol-3-phosphate acyltransferase 1, mitochondrial (GPAM)
3. LPA(i-14:0/0:0) + Isotetradecanoyl-CoA => Coenzyme A + PA(i-14:0/i-14:0); catalyst: 1-acyl-sn-glycerol-3-phosphate acyltransferase epsilon (AGPAT5)
4. PA(i-14:0/i-14:0) + Cytidine triphosphate => CDP-DG(i-14:0/i-14:0) + Pyrophosphate; catalyst: Phosphatidate cytidylyltransferase 2 (CDS2); EC 2.7.7.41
5. CDP-DG(i-14:0/i-14:0) + Glycerol 3-phosphate => Cytidine monophosphate + PGP(i-14:0/i-14:0); catalyst: CDP-diacylglycerol--glycerol-3-phosphate 3-phosphatidyltransferase, mitochondrial (PGS1); EC 2.7.8.5
6. PGP(i-14:0/i-14:0) + Water => PG(i-14:0/i-14:0) + Phosphate; catalyst: Phosphatidylglycerophosphatase and protein-tyrosine phosphatase 1 (PTPMT1)
7. PG(i-14:0/i-14:0) + CDP-DG(i-13:0/i-18:0) => Cytidine monophosphate + CL(i-14:0/i-14:0/i-13:0/i-18:0); catalyst: Cardiolipin synthase (CRLS1)

Linked pathways
Glycolysis via Dihydroxyacetone phosphate

Proteins
Phosphatidate cytidylyltransferase 2 (CDS2, O95674); Cardiolipin synthase (CRLS1, Q9UJA2); CDP-diacylglycerol--glycerol-3-phosphate 3-phosphatidyltransferase, mitochondrial (PGS1, Q32NB8); Glycerol-3-phosphate acyltransferase 1, mitochondrial (GPAM, Q9HCL2); Glycerol-3-phosphate dehydrogenase [NAD(+)], cytoplasmic (GPD1, P21695); Phosphatidylglycerophosphatase and protein-tyrosine phosphatase 1 (PTPMT1, Q8WUK0); 1-acyl-sn-glycerol-3-phosphate acyltransferase epsilon (AGPAT5, Q9NUQ2)

Metabolites
CDP-DG(i-13:0/i-18:0); CDP-DG(i-14:0/i-14:0); CL(i-14:0/i-14:0/i-13:0/i-18:0); Coenzyme A; Cytidine monophosphate; Cytidine triphosphate; Dihydroxyacetone phosphate; Glycerol 3-phosphate; Hydrogen Ion; Isotetradecanoyl-CoA; LPA(i-14:0/0:0); NAD; NADH; PA(i-14:0/i-14:0); PG(i-14:0/i-14:0); PGP(i-14:0/i-14:0); Phosphate; Pyrophosphate; Water

Summary
Cardiolipin (CL) is an important component of the inner mitochondrial membrane where it constitutes about 20% of the total lipid composition. It is essential for the optimal function of numerous enzymes that are involved in mitochondrial energy metabolism. (Wikipedia) Cardiolipin biosynthesis occurs mainly in the mitochondria, but there also exists an alternative synthesis route for CDP-diacylglycerol that takes place in the endoplasmic reticulum. This second route may supplement this pathway. All membrane-localized enzymes are coloured dark green in the image. First, dihydroxyacetone phosphate (or glycerone phosphate) from glycolysis is used by the cytosolic enzyme glycerol-3-phosphate dehydrogenase [NAD(+)] to synthesize sn-glycerol 3-phosphate. Second, the mitochondrial outer membrane enzyme glycerol-3-phosphate acyltransferase esterifies an acyl-group to the sn-1 position of sn-glycerol 3-phosphate to form 1-acyl-sn-glycerol 3-phosphate (lysophosphatidic acid or LPA). Third, the enzyme 1-acyl-sn-glycerol-3-phosphate acyltransferase converts LPA into phosphatidic acid (PA or 1,2-diacyl-sn-glycerol 3-phosphate) by esterifying an acyl-group to the sn-2 position of the glycerol backbone. PA is then transferred to the inner mitochondrial membrane to continue cardiolipin synthesis. Fourth, magnesium-dependent phosphatidate cytidylyltransferase catalyzes the conversion of PA into CDP-diacylglycerol. Fifth, CDP-diacylglycerol--glycerol-3-phosphate 3-phosphatidyltransferase synthesizes phosphatidylglycerophosphate (PGP). Sixth, phosphatidylglycerophosphatase and protein-tyrosine phosphatase dephosphorylates PGP to form phosphatidylglycerol (PG). Last, cardiolipin synthase catalyzes the synthesis of cardiolipin by transferring a phosphatidyl group from a second CDP-diacylglycerol to PG. It requires a divalent metal cation cofactor. Newly synthesized cardiolipins undergo remodeling, a process carried out by the enzyme tafazzin. A mutated tafazzin gene disrupts this post-synthetic remodeling and causes Barth syndrome (BTHS), an X-linked human disease (PMID: 16973164). BTHS patients seem to lack acyl specificity and consequently, many potential cardiolipin species can exist (PMID: 16226238).

References
PMID 16678169, PMID 21173190, PMID 22409430, PMID 18238778, PMID 16460752, PMID 24549054, PMID 7772607, PMID 14702039, PMID 17974005